Mada85 (Talon-Jost/SynCom), a genome-scale metabolic model of an organism or community that the file does not name: subsystems with one or two reactions (part 3 of 5)

purine nucleobases degradation I (anaerobic)
- H2O + 5-10-Methenyltetrahydrofolate <-> H+ + 10-Formyltetrahydrofolate in the cytosol. 5,10-Methenyltetrahydrofolate 5-hydrolase(decyclizing) (EC 3.5.4.9), encoded by gnl_DSMZ_unitig_0_quiver_consensus_2479884_2479054.
- H2O + 10-Formyltetrahydrofolate -> H+ + Formate + Tetrahydrofolate in the cytosol. 10-Formyltetrahydrofolate amidohydrolase (EC 3.5.1.10), encoded by gnl_DSMZ_unitig_0_quiver_consensus_1023362_1024192.

glycine biosynthesis I
- H2O + Glycine + 5-10-Methylenetetrahydrofolate <-> L-Serine + Tetrahydrofolate in the cytosol. 5,10-Methylenetetrahydrofolate:glycine hydroxymethyltransferase (EC 2.1.2.1), encoded by gnl_DSMZ_unitig_0_quiver_consensus_844545_845789.
- L-Serine + H4MPT -> H2O + Glycine + 5,10-Methylenetetrahydromethanopterin in the cytosol. 5,10-methylenetetrahydromethanopterin:glycine hydroxymethyltransferase (EC 2.1.2.1), encoded by gnl_DSMZ_unitig_0_quiver_consensus_844545_845789.

photorespiration III
- H2O + Glycine + 5-10-Methylenetetrahydrofolate <-> L-Serine + Tetrahydrofolate in the cytosol. 5,10-Methylenetetrahydrofolate:glycine hydroxymethyltransferase (EC 2.1.2.1), encoded by gnl_DSMZ_unitig_0_quiver_consensus_844545_845789.
- L-Serine + H4MPT -> H2O + Glycine + 5,10-Methylenetetrahydromethanopterin in the cytosol. 5,10-methylenetetrahydromethanopterin:glycine hydroxymethyltransferase (EC 2.1.2.1), encoded by gnl_DSMZ_unitig_0_quiver_consensus_844545_845789.

pyrimidine nucleobases salvage I
- PRPP + Uracil -> PPi + H+ + UMP in the cytosol. UMP:diphosphate phospho-alpha-D-ribosyltransferase (EC 2.4.2.9), encoded by gnl_DSMZ_unitig_0_quiver_consensus_2823670_2824302.

anthranilate degradation III (anaerobic)
- ATP + CoA + Anthranilate -> PPi + AMP + Anthranilyl-CoA in the cytosol. Anthranilate:CoA ligase (AMP-forming) (EC 6.2.1.32), encoded by gnl_DSMZ_unitig_0_quiver_consensus_3286444_3284924 or gnl_DSMZ_unitig_0_quiver_consensus_912799_911342.
- ATP + CoA + N-Methylanthranilate -> PPi + AMP + N-Methylanthraniloyl-CoA in the cytosol. N-Methylanthranilate:CoA ligase (AMP-forming) (EC 6.2.1.32), encoded by gnl_DSMZ_unitig_0_quiver_consensus_3286444_3284924 or gnl_DSMZ_unitig_0_quiver_consensus_912799_911342.

anthranilate degradation II (aerobic)
- ATP + CoA + Anthranilate -> PPi + AMP + Anthranilyl-CoA in the cytosol. Anthranilate:CoA ligase (AMP-forming) (EC 6.2.1.32), encoded by gnl_DSMZ_unitig_0_quiver_consensus_3286444_3284924 or gnl_DSMZ_unitig_0_quiver_consensus_912799_911342.
- ATP + CoA + N-Methylanthranilate -> PPi + AMP + N-Methylanthraniloyl-CoA in the cytosol. N-Methylanthranilate:CoA ligase (AMP-forming) (EC 6.2.1.32), encoded by gnl_DSMZ_unitig_0_quiver_consensus_3286444_3284924 or gnl_DSMZ_unitig_0_quiver_consensus_912799_911342.

2-heptyl-3-hydroxy-4(1H)-quinolone biosynthesis
- ATP + CoA + Anthranilate -> PPi + AMP + Anthranilyl-CoA in the cytosol. Anthranilate:CoA ligase (AMP-forming) (EC 6.2.1.32), encoded by gnl_DSMZ_unitig_0_quiver_consensus_3286444_3284924 or gnl_DSMZ_unitig_0_quiver_consensus_912799_911342.
- ATP + CoA + N-Methylanthranilate -> PPi + AMP + N-Methylanthraniloyl-CoA in the cytosol. N-Methylanthranilate:CoA ligase (AMP-forming) (EC 6.2.1.32), encoded by gnl_DSMZ_unitig_0_quiver_consensus_3286444_3284924 or gnl_DSMZ_unitig_0_quiver_consensus_912799_911342.

aurachin RE biosynthesis
- ATP + CoA + Anthranilate -> PPi + AMP + Anthranilyl-CoA in the cytosol. Anthranilate:CoA ligase (AMP-forming) (EC 6.2.1.32), encoded by gnl_DSMZ_unitig_0_quiver_consensus_3286444_3284924 or gnl_DSMZ_unitig_0_quiver_consensus_912799_911342.
- ATP + CoA + N-Methylanthranilate -> PPi + AMP + N-Methylanthraniloyl-CoA in the cytosol. N-Methylanthranilate:CoA ligase (AMP-forming) (EC 6.2.1.32), encoded by gnl_DSMZ_unitig_0_quiver_consensus_3286444_3284924 or gnl_DSMZ_unitig_0_quiver_consensus_912799_911342.

aurachin A, B, C and D biosynthesis
- ATP + CoA + Anthranilate -> PPi + AMP + Anthranilyl-CoA in the cytosol. Anthranilate:CoA ligase (AMP-forming) (EC 6.2.1.32), encoded by gnl_DSMZ_unitig_0_quiver_consensus_3286444_3284924 or gnl_DSMZ_unitig_0_quiver_consensus_912799_911342.
- ATP + CoA + N-Methylanthranilate -> PPi + AMP + N-Methylanthraniloyl-CoA in the cytosol. N-Methylanthranilate:CoA ligase (AMP-forming) (EC 6.2.1.32), encoded by gnl_DSMZ_unitig_0_quiver_consensus_3286444_3284924 or gnl_DSMZ_unitig_0_quiver_consensus_912799_911342.

acridone alkaloid biosynthesis
- NH3 + Chorismate -> H2O + H+ + Pyruvate + Anthranilate in the cytosol. chorismate pyruvate-lyase (amino-accepting; anthranilate-forming) (EC 4.1.3.27), encoded by gnl_DSMZ_unitig_0_quiver_consensus_1813504_1812131 and gnl_DSMZ_unitig_0_quiver_consensus_24224_24841.
- L-Glutamine + Chorismate -> H+ + Pyruvate + L-Glutamate + Anthranilate in the cytosol. Chorismate pyruvate-lyase (amino-accepting) (EC 4.1.3.27), encoded by gnl_DSMZ_unitig_0_quiver_consensus_1813504_1812131 and gnl_DSMZ_unitig_0_quiver_consensus_24224_24841.

glycerol degradation II
- ATP + Glycerone -> H+ + ADP + Glycerone-phosphate in the cytosol. ATP:glycerone phosphotransferase (EC 2.7.1.29), no gene assigned.

PRPP biosynthesis
- ATP + ribose-5-phosphate -> H+ + AMP + PRPP in the cytosol. ATP:D-ribose-5-phosphate diphosphotransferase (EC 2.7.6.1), encoded by gnl_DSMZ_unitig_0_quiver_consensus_2596084_2595137.
- ATP + alpha-D-Ribose 5-phosphate -> H+ + AMP + PRPP in the cytosol. ATP:D-ribose-5-phosphate diphosphotransferase (EC 2.7.6.1), encoded by gnl_DSMZ_unitig_0_quiver_consensus_2596084_2595137.

2-deoxy-D-ribose degradation I
- deoxyribose-5-phosphate <-> Acetaldehyde + Glyceraldehyde3-phosphate in the cytosol. 2-deoxy-D-ribose-5-phosphate acetaldehyde-lyase (D-glyceraldehyde-3-phosphate-forming) (EC 4.1.2.4), encoded by gnl_DSMZ_unitig_0_quiver_consensus_2409857_2410495.

pyrimidine ribonucleosides salvage II
- H2O + Uridine <-> Uracil + D-Ribose in the cytosol. Uridine ribohydrolase (EC 3.2.2.3), encoded by gnl_DSMZ_unitig_0_quiver_consensus_3012276_3010807.
- H2O + Uridine <-> Uracil + beta-D-Ribofuranose in the cytosol. Uridine ribohydrolase (EC 3.2.2.3), encoded by gnl_DSMZ_unitig_0_quiver_consensus_3012276_3010807.

nitric oxide biosynthesis II (mammals)
- ATP + L-Aspartate + Citrulline -> PPi + 2 H+ + AMP + L-Argininosuccinate in the cytosol. L-Citrulline:L-aspartate ligase (AMP-forming) (EC 6.3.4.5), encoded by gnl_DSMZ_unitig_0_quiver_consensus_1946682_1948106.
- L-Argininosuccinate <-> Fumarate + L-Arginine in the cytosol. 2-(Nomega-L-arginino)succinate arginine-lyase (fumarate-forming) (EC 4.3.2.1), encoded by gnl_DSMZ_unitig_0_quiver_consensus_1893723_1892323.

canavanine biosynthesis
- ATP + L-Aspartate + Citrulline -> PPi + 2 H+ + AMP + L-Argininosuccinate in the cytosol. L-Citrulline:L-aspartate ligase (AMP-forming) (EC 6.3.4.5), encoded by gnl_DSMZ_unitig_0_quiver_consensus_1946682_1948106.
- L-Argininosuccinate <-> Fumarate + L-Arginine in the cytosol. 2-(Nomega-L-arginino)succinate arginine-lyase (fumarate-forming) (EC 4.3.2.1), encoded by gnl_DSMZ_unitig_0_quiver_consensus_1893723_1892323.

lactose degradation III
- H2O + LACT -> D-Glucose + Galactose in the cytosol. Lactose galactohydrolase (EC 3.2.1.23), encoded by gnl_DSMZ_unitig_0_quiver_consensus_1504673_1503336.
- H2O + LACT -> Galactose + ALPHA-D-GLUCOSE in the cytosol. Lactose galactohydrolase (EC 3.2.1.23), encoded by gnl_DSMZ_unitig_0_quiver_consensus_1504673_1503336.

L-arginine degradation IV (arginine decarboxylase/agmatine deiminase pathway)
- H2O + Agmatine -> NH3 + N-Carbamoylputrescine in the cytosol. Agmatine iminohydrolase (EC 3.5.3.12), encoded by gnl_DSMZ_unitig_0_quiver_consensus_2086545_2087567.
- H2O + 2 H+ + N-Carbamoylputrescine -> CO2 + NH3 + Putrescine in the cytosol. N-Carbamoylputrescine amidohydrolase (EC 3.5.1.53), encoded by gnl_DSMZ_unitig_0_quiver_consensus_2302075_2300360.

putrescine biosynthesis II
- H2O + Agmatine -> NH3 + N-Carbamoylputrescine in the cytosol. Agmatine iminohydrolase (EC 3.5.3.12), encoded by gnl_DSMZ_unitig_0_quiver_consensus_2086545_2087567.
- H2O + 2 H+ + N-Carbamoylputrescine -> CO2 + NH3 + Putrescine in the cytosol. N-Carbamoylputrescine amidohydrolase (EC 3.5.1.53), encoded by gnl_DSMZ_unitig_0_quiver_consensus_2302075_2300360.

cannabinoid biosynthesis
- ATP + CoA + Butyrate -> PPi + H+ + AMP + Butyryl-CoA in the cytosol. Butanoate:CoA ligase (AMP-forming) (EC 6.2.1.2, 6.2.1.3), encoded by gnl_DSMZ_unitig_0_quiver_consensus_1211454_1209952 or gnl_DSMZ_unitig_0_quiver_consensus_3286483_3284906 or gnl_DSMZ_unitig_0_quiver_consensus_3289985_3288405 or gnl_DSMZ_unitig_0_quiver_consensus_516706_518142 or gnl_DSMZ_unitig_0_quiver_consensus_912892_911357.

AC-BUT-COATRANS
- Acetate + Butyryl-CoA <-> Acetyl-CoA + Butyrate in the cytosol. Butanoyl-CoA:acetate CoA-transferase (EC 2.8.3.1, 2.8.3.8), encoded by gnl_DSMZ_unitig_0_quiver_consensus_2355948_2356736 and gnl_DSMZ_unitig_0_quiver_consensus_2356771_2357397.

myo-inositol degradation II
- NAD + L-Inositol <-> H+ + NADH + 2-Inosose in the cytosol. myo-Inositol:NAD+ 2-oxidoreductase (EC 1.1.1.18), encoded by gnl_DSMZ_unitig_0_quiver_consensus_3294432_3293425.

aldoxime degradation
- H2O + Nicotinamide -> NH3 + Niacin in the cytosol. Nicotinamide amidohydrolase (EC 3.5.1.19), no gene assigned.

ceramide de novo biosynthesis
- H+ + L-Serine + Palmitoyl-CoA -> CO2 + CoA + 3-Dehydrosphinganine in the cytosol. Palmitoyl-CoA:L-serine C-palmitoyltransferase (decarboxylating) (EC 2.3.1.50), encoded by gnl_DSMZ_unitig_0_quiver_consensus_1597412_1596285.

sphingolipid biosynthesis (plants)
- H+ + L-Serine + Palmitoyl-CoA -> CO2 + CoA + 3-Dehydrosphinganine in the cytosol. Palmitoyl-CoA:L-serine C-palmitoyltransferase (decarboxylating) (EC 2.3.1.50), encoded by gnl_DSMZ_unitig_0_quiver_consensus_1597412_1596285.
- UDP-glucose + Ceramide <-> UDP + Glucocerebroside in the cytosol. UDPglucose:N-acylsphingosine D-glucosyltransferase (EC 2.4.1.80), encoded by gnl_DSMZ_unitig_0_quiver_consensus_2360575_2359613.

sphingolipid biosynthesis (yeast)
- H+ + L-Serine + Palmitoyl-CoA -> CO2 + CoA + 3-Dehydrosphinganine in the cytosol. Palmitoyl-CoA:L-serine C-palmitoyltransferase (decarboxylating) (EC 2.3.1.50), encoded by gnl_DSMZ_unitig_0_quiver_consensus_1597412_1596285.

4-hydroxymandelate degradation
- H2O + NAD + p-Hydroxybenzaldehyde <-> 2 H+ + NADH + 4-Hydroxybenzoate in the cytosol. 4-hydroxybenzaldehyde:NAD+ oxidoreductase (EC 1.2.1.28), encoded by gnl_DSMZ_unitig_0_quiver_consensus_1029169_1030584 or gnl_DSMZ_unitig_0_quiver_consensus_1041506_1042924 or gnl_DSMZ_unitig_0_quiver_consensus_2522823_2521333 or gnl_DSMZ_unitig_0_quiver_consensus_2972428_2973930 or gnl_DSMZ_unitig_0_quiver_consensus_3159363_3157924.
- H2O + NAD + 3-Hydroxybenzaldehyde <-> 2 H+ + NADH + 3-Hydroxybenzoate in the cytosol. 3-hydroxybenzaldehyde:NAD+ oxidoreductase (EC 1.2.1.28), encoded by gnl_DSMZ_unitig_0_quiver_consensus_1029169_1030584 or gnl_DSMZ_unitig_0_quiver_consensus_1041506_1042924 or gnl_DSMZ_unitig_0_quiver_consensus_2522823_2521333 or gnl_DSMZ_unitig_0_quiver_consensus_2972428_2973930 or gnl_DSMZ_unitig_0_quiver_consensus_3159363_3157924.

4-hydroxybenzoate biosynthesis IV (plants)
- H2O + NAD + p-Hydroxybenzaldehyde <-> 2 H+ + NADH + 4-Hydroxybenzoate in the cytosol. 4-hydroxybenzaldehyde:NAD+ oxidoreductase (EC 1.2.1.28), encoded by gnl_DSMZ_unitig_0_quiver_consensus_1029169_1030584 or gnl_DSMZ_unitig_0_quiver_consensus_1041506_1042924 or gnl_DSMZ_unitig_0_quiver_consensus_2522823_2521333 or gnl_DSMZ_unitig_0_quiver_consensus_2972428_2973930 or gnl_DSMZ_unitig_0_quiver_consensus_3159363_3157924.
- H2O + NAD + 3-Hydroxybenzaldehyde <-> 2 H+ + NADH + 3-Hydroxybenzoate in the cytosol. 3-hydroxybenzaldehyde:NAD+ oxidoreductase (EC 1.2.1.28), encoded by gnl_DSMZ_unitig_0_quiver_consensus_1029169_1030584 or gnl_DSMZ_unitig_0_quiver_consensus_1041506_1042924 or gnl_DSMZ_unitig_0_quiver_consensus_2522823_2521333 or gnl_DSMZ_unitig_0_quiver_consensus_2972428_2973930 or gnl_DSMZ_unitig_0_quiver_consensus_3159363_3157924.

phenol degradation II (anaerobic)
- ATP + CoA + 4-Hydroxybenzoate -> PPi + AMP + 4-Hydroxybenzoyl-CoA in the cytosol. 4-Hydroxybenzoate:CoA ligase (AMP-forming) (EC 6.2.1.27), encoded by gnl_DSMZ_unitig_0_quiver_consensus_3100940_3099534 or gnl_DSMZ_unitig_0_quiver_consensus_912844_911348.

D-arabinose degradation I
- H2O + NAD + Glycolaldehyde <-> 2 H+ + NADH + Glycolate in the cytosol. glycolaldehyde:NAD+ oxidoreductase (EC 1.2.1.21), encoded by gnl_DSMZ_unitig_0_quiver_consensus_1029175_1030575 or gnl_DSMZ_unitig_0_quiver_consensus_1041506_1042924 or gnl_DSMZ_unitig_0_quiver_consensus_1611206_1609758 or gnl_DSMZ_unitig_0_quiver_consensus_2972428_2973930 or gnl_DSMZ_unitig_0_quiver_consensus_3159363_3157924.
- H2O + NAD + L-Lactaldehyde -> 2 H+ + NADH + L-Lactate in the cytosol. (S)-lactaldehyde:NAD+ oxidoreductase (EC 1.2.1.21), encoded by gnl_DSMZ_unitig_0_quiver_consensus_1029175_1030575 or gnl_DSMZ_unitig_0_quiver_consensus_1041506_1042924 or gnl_DSMZ_unitig_0_quiver_consensus_1611206_1609758 or gnl_DSMZ_unitig_0_quiver_consensus_2972428_2973930 or gnl_DSMZ_unitig_0_quiver_consensus_3159363_3157924.

mevalonate degradation
- HMG-CoA -> Acetyl-CoA + Acetoacetate in the cytosol. (S)-3-hydroxy-3-methylglutaryl-CoA acetoacetate-lyase (acetyl-CoA-forming) (EC 4.1.3.4), encoded by gnl_DSMZ_unitig_0_quiver_consensus_377842_378732.
- 3-Hydroxy-3-(4-methylpent-3-en-1-yl)glutaryl-CoA <-> Acetate + 7-Methyl-3-oxo-6-octenoyl-CoA in the cytosol. 3-hydroxy-3-(4-methylpent-3-en-1-yl)glutaryl-CoA acetate-lyase (7-methyl-3-oxooct-6-enoyl-CoA-forming) (EC 4.1.3.4), encoded by gnl_DSMZ_unitig_0_quiver_consensus_377842_378732.

plastoquinol-9 biosynthesis I
- O2 + Phenylpyruvate -> CO2 + 2-Hydroxyphenylacetate in the cytosol. Phenylpyruvate:oxygen oxidoreductase (hydroxylating,decarboxylating) (EC 1.13.11.27), encoded by gnl_DSMZ_unitig_0_quiver_consensus_2244083_2242953.
- O2 + p-hydroxyphenylpyruvate -> CO2 + Homogentisate in the cytosol. 4-Hydroxyphenylpyruvate:oxygen oxidoreductase (hydroxylating,decarboxylating) (EC 1.13.11.27), encoded by gnl_DSMZ_unitig_0_quiver_consensus_2244083_2242953.

L-citrulline degradation
- Carbamoylphosphate + Ornithine -> Phosphate + H+ + Citrulline in the cytosol. Carbamoyl-phosphate:L-ornithine carbamoyltransferase (EC 2.1.3.3), no gene assigned.

PWY-8187
- Carbamoylphosphate + Ornithine -> Phosphate + H+ + Citrulline in the cytosol. Carbamoyl-phosphate:L-ornithine carbamoyltransferase (EC 2.1.3.3), no gene assigned.

ARGDEGRAD-PWY2
- Carbamoylphosphate + Ornithine -> Phosphate + H+ + Citrulline in the cytosol. Carbamoyl-phosphate:L-ornithine carbamoyltransferase (EC 2.1.3.3), no gene assigned.

benzoate degradation II (aerobic and anaerobic)
- ATP + CoA + Benzoate -> PPi + H+ + AMP + Benzoyl-CoA in the cytosol. Benzoate:CoA ligase (AMP-forming) (EC 6.2.1.25), encoded by gnl_DSMZ_unitig_0_quiver_consensus_912772_911345.

aminopropanol phosphate biosynthesis II
- NAD + L-Threonine -> H+ + NADH + L-2-Amino-acetoacetate in the cytosol. L-Threonine:NAD+ oxidoreductase (EC 1.1.1.103), encoded by gnl_DSMZ_unitig_0_quiver_consensus_1598489_1597446.

L-threonine degradation II
- NAD + L-Threonine -> H+ + NADH + L-2-Amino-acetoacetate in the cytosol. L-Threonine:NAD+ oxidoreductase (EC 1.1.1.103), encoded by gnl_DSMZ_unitig_0_quiver_consensus_1598489_1597446.

UDP-beta-L-arabinose biosynthesis I (from UDP-alpha-D-xylose)
- UDP-L-arabinose <-> UDP-xylose in the cytosol. UDP-L-arabinose 4-epimerase (EC 5.1.3.5), encoded by gnl_DSMZ_unitig_0_quiver_consensus_771695_770685.

ganglio-series glycosphingolipids biosynthesis
- UDP-glucose + Ceramide <-> UDP + Glucocerebroside in the cytosol. UDPglucose:N-acylsphingosine D-glucosyltransferase (EC 2.4.1.80), encoded by gnl_DSMZ_unitig_0_quiver_consensus_2360575_2359613.

globo-series glycosphingolipids biosynthesis
- UDP-glucose + Ceramide <-> UDP + Glucocerebroside in the cytosol. UDPglucose:N-acylsphingosine D-glucosyltransferase (EC 2.4.1.80), encoded by gnl_DSMZ_unitig_0_quiver_consensus_2360575_2359613.

lacto-series glycosphingolipids biosynthesis
- UDP-glucose + Ceramide <-> UDP + Glucocerebroside in the cytosol. UDPglucose:N-acylsphingosine D-glucosyltransferase (EC 2.4.1.80), encoded by gnl_DSMZ_unitig_0_quiver_consensus_2360575_2359613.

neolacto-series glycosphingolipids biosynthesis
- UDP-glucose + Ceramide <-> UDP + Glucocerebroside in the cytosol. UDPglucose:N-acylsphingosine D-glucosyltransferase (EC 2.4.1.80), encoded by gnl_DSMZ_unitig_0_quiver_consensus_2360575_2359613.

Rapoport-Luebering glycolytic shunt
- H2O + DPG -> Phosphate + 2 H+ + 3-Phosphoglycerate in the cytosol. 2,3-bisphospho-D-glycerate 2-phosphohydrolase (EC 5.4.2.11, 3.1.3.13), encoded by gnl_DSMZ_unitig_0_quiver_consensus_308473_309195.
- 2-Phospho-D-glycerate <-> 3-Phosphoglycerate in the cytosol. 2-Phospho-D-glycerate 2,3-phosphomutase (EC 5.4.2.11, 3.1.3.13), encoded by gnl_DSMZ_unitig_0_quiver_consensus_308473_309195.

4-deoxy-L-threo-hex-4-enopyranuronate degradation
- NAD + 2-keto-3-deoxygluconate <-> H+ + NADH + 2,5-Diketo-3-deoxy-D-gluconate in the cytosol. 2-Dehydro-3-deoxy-D-gluconate:NAD+ 5-oxidoreductase (EC 1.1.1.125), no gene assigned.

3,6-anhydro-alpha-L-galactopyranose degradation
- NAD + 2-keto-3-deoxygluconate <-> H+ + NADH + 2,5-Diketo-3-deoxy-D-gluconate in the cytosol. 2-Dehydro-3-deoxy-D-gluconate:NAD+ 5-oxidoreductase (EC 1.1.1.125), no gene assigned.

2-deoxy-D-glucose 6-phosphate degradation
- NAD + 2-keto-3-deoxygluconate <-> H+ + NADH + 2,5-Diketo-3-deoxy-D-gluconate in the cytosol. 2-Dehydro-3-deoxy-D-gluconate:NAD+ 5-oxidoreductase (EC 1.1.1.125), no gene assigned.
- NAD + 2-Deoxy-D-gluconate <-> H+ + NADH + 3-Dehydro-2-deoxy-D-gluconate in the cytosol. 2-deoxy-D-gluconate 3-dehydrogenase (EC 1.1.1.125), encoded by gnl_DSMZ_unitig_0_quiver_consensus_511843_511073.

purine deoxyribonucleosides salvage
- H+ + ATP + dAMP <-> ADP + dADP in the cytosol. ATP:dAMP phosphotransferase (EC 2.7.4.3), encoded by gnl_DSMZ_unitig_0_quiver_consensus_574554_575102.
- H+ + ATP + dGMP <-> ADP + dGDP in the cytosol. ATP:(d)GMP phosphotransferase (EC 2.7.4.8), encoded by gnl_DSMZ_unitig_0_quiver_consensus_1828566_1828036.

oxalate degradation II
- H+ + Oxalate + Succinyl-CoA <-> Succinate + Oxalyl-CoA in the cytosol. Succinyl-CoA:oxalate CoA-transferase (EC 2.8.3.2), encoded by gnl_DSMZ_unitig_0_quiver_consensus_2675192_2674101.

oxalate degradation III
- H+ + Oxalate + Succinyl-CoA <-> Succinate + Oxalyl-CoA in the cytosol. Succinyl-CoA:oxalate CoA-transferase (EC 2.8.3.2), encoded by gnl_DSMZ_unitig_0_quiver_consensus_2675192_2674101.

methylamine degradation II
- ATP + L-Glutamate + Methanamine -> Phosphate + H+ + ADP + N5-Methyl-L-glutamine in the cytosol. L-Glutamate:methylamine ligase (ADP-forming) (EC 6.3.4.12), encoded by gnl_DSMZ_unitig_0_quiver_consensus_1918864_1917548.

tetrahydrofolate salvage from 5,10-methenyltetrahydrofolate
- H2O + 5-10-Methenyltetrahydrofolate <-> H+ + 10-Formyltetrahydrofolate in the cytosol. 5,10-Methenyltetrahydrofolate 5-hydrolase(decyclizing) (EC 3.5.4.9), encoded by gnl_DSMZ_unitig_0_quiver_consensus_2479884_2479054.
- 10-Formyltetrahydrofolate + GAR <-> H+ + Tetrahydrofolate + N-Formyl-GAR in the cytosol. 10-Formyltetrahydrofolate:5'-phosphoribosylglycinamide formyltransferase (EC 2.1.2.2), no gene assigned.

taurine degradation III
- 2-Oxoglutarate + Taurine -> L-Glutamate + Sulfoacetaldehyde in the cytosol. Taurine:2-oxoglutarate aminotransferase (EC 2.6.1.55), encoded by gnl_DSMZ_unitig_0_quiver_consensus_1028451_1027147 or gnl_DSMZ_unitig_0_quiver_consensus_3102424_3101120.

vitamin B6 degradation
- O2 + Pyridoxol -> H2O2 + Pyridoxal in the cytosol. Pyridoxine:oxygen oxidoreductase (deaminating) (EC 1.1.3.12), encoded by gnl_DSMZ_unitig_0_quiver_consensus_1609683_1608088.

chorismate biosynthesis from 3-dehydroquinate
- Phosphoenolpyruvate + 3-phosphoshikimate <-> Phosphate + 5-O--1-Carboxyvinyl-3-phosphoshikimate in the cytosol. Phosphoenolpyruvate:3-phosphoshikimate 5-O-(1-carboxyvinyl)-transferase (EC 2.5.1.19), encoded by gnl_DSMZ_unitig_0_quiver_consensus_764117_762846.
- 5-O--1-Carboxyvinyl-3-phosphoshikimate -> Phosphate + Chorismate in the cytosol. 5-O-(1-Carboxyvinyl)-3-phosphoshikimate phosphate-lyase (chorismate-forming) (EC 4.2.3.5, 4.6.1.4), encoded by gnl_DSMZ_unitig_0_quiver_consensus_1854201_1852999.

L-tyrosine biosynthesis II
- Chorismate -> Prephenate in the cytosol. Chorismate pyruvatemutase (EC 5.4.99.5), encoded by gnl_DSMZ_unitig_0_quiver_consensus_67987_67070.

L-tyrosine biosynthesis III
- Chorismate -> Prephenate in the cytosol. Chorismate pyruvatemutase (EC 5.4.99.5), encoded by gnl_DSMZ_unitig_0_quiver_consensus_67987_67070.

bacilysin biosynthesis
- Chorismate -> Prephenate in the cytosol. Chorismate pyruvatemutase (EC 5.4.99.5), encoded by gnl_DSMZ_unitig_0_quiver_consensus_67987_67070.

4-aminobenzoate biosynthesis
- L-Glutamine + Chorismate <-> L-Glutamate + ADC in the cytosol. chorismate:L-glutamine aminotransferase (EC 2.6.1.85, 6.3.5.8), encoded by gnl_DSMZ_unitig_0_quiver_consensus_1813504_1812119 and gnl_DSMZ_unitig_0_quiver_consensus_24224_24841.
- ADC -> H+ + Pyruvate + ABEE in the cytosol. 4-amino-4-deoxychorismate pyruvate-lyase (EC 4.1.3.38), encoded by gnl_DSMZ_unitig_0_quiver_consensus_1484368_1485201.

chloramphenicol biosynthesis
- L-Glutamine + Chorismate <-> L-Glutamate + ADC in the cytosol. chorismate:L-glutamine aminotransferase (EC 2.6.1.85, 6.3.5.8), encoded by gnl_DSMZ_unitig_0_quiver_consensus_1813504_1812119 and gnl_DSMZ_unitig_0_quiver_consensus_24224_24841.

L-carnitine biosynthesis
- H2O + NAD + D-Lactaldehyde -> 2 H+ + NADH + D-Lactate in the cytosol. (R)-Lactaldehyde:NAD+ 2-oxidoreductase (EC 1.2.1.47), encoded by gnl_DSMZ_unitig_0_quiver_consensus_1029169_1030584 or gnl_DSMZ_unitig_0_quiver_consensus_1041464_1042942 or gnl_DSMZ_unitig_0_quiver_consensus_1611203_1609761 or gnl_DSMZ_unitig_0_quiver_consensus_2522823_2521333 or gnl_DSMZ_unitig_0_quiver_consensus_2972428_2973930 or gnl_DSMZ_unitig_0_quiver_consensus_3159330_3157921 or gnl_DSMZ_unitig_0_quiver_consensus_3275098_3273671.
- H2O + NAD + 4-Trimethylammoniobutanal <-> 2 H+ + NADH + gamma-butyrobetaine in the cytosol. 4-Trimethylammoniobutanal:NAD+ 1-oxidoreductase (EC 1.2.1.47), encoded by gnl_DSMZ_unitig_0_quiver_consensus_1029169_1030584 or gnl_DSMZ_unitig_0_quiver_consensus_1041464_1042942 or gnl_DSMZ_unitig_0_quiver_consensus_1611203_1609761 or gnl_DSMZ_unitig_0_quiver_consensus_2522823_2521333 or gnl_DSMZ_unitig_0_quiver_consensus_2972428_2973930 or gnl_DSMZ_unitig_0_quiver_consensus_3159330_3157921 or gnl_DSMZ_unitig_0_quiver_consensus_3275098_3273671.

serotonin and melatonin biosynthesis
- O2 + L-Tryptophan + Tetrahydrobiopterin -> H2O + Dihydrobiopterin + 5-Hydroxy-L-tryptophan in the cytosol. L-Tryptophan,tetrahydrobiopterin:oxygen oxidoreductase (5-hydroxylating) (EC 1.14.16.4), encoded by gnl_DSMZ_unitig_0_quiver_consensus_2781164_2780274.
- O2 + L-Tryptophan + Tetrahydrobiopterin -> 5-Hydroxy-L-tryptophan + 4a-Hydroxytetrahydrobiopterin in the cytosol. L-tryptophan,tetrahydrobiopterin:oxygen oxidoreductase(5-hydroxylating) (EC 1.14.16.4), encoded by gnl_DSMZ_unitig_0_quiver_consensus_2781164_2780274.

betalamic acid biosynthesis
- O2 + L-Tyrosine + Tetrahydrobiopterin -> H2O + Dihydrobiopterin + L-Dopa in the cytosol. L-Tyrosine,tetrahydrobiopterin:oxygen oxidoreductase (3-hydroxylating) (EC 1.14.16.2), encoded by gnl_DSMZ_unitig_0_quiver_consensus_2781164_2780274.
- O2 + L-Tyrosine + Tetrahydrobiopterin -> L-Dopa + 4a-Hydroxytetrahydrobiopterin in the cytosol. L-tyrosine,tetrahydrobiopterin:oxygen oxidoreductase(3-hydroxylating) (EC 1.14.16.2), encoded by gnl_DSMZ_unitig_0_quiver_consensus_2781164_2780274.

catecholamine biosynthesis
- O2 + L-Tyrosine + Tetrahydrobiopterin -> H2O + Dihydrobiopterin + L-Dopa in the cytosol. L-Tyrosine,tetrahydrobiopterin:oxygen oxidoreductase (3-hydroxylating) (EC 1.14.16.2), encoded by gnl_DSMZ_unitig_0_quiver_consensus_2781164_2780274.
- O2 + L-Tyrosine + Tetrahydrobiopterin -> L-Dopa + 4a-Hydroxytetrahydrobiopterin in the cytosol. L-tyrosine,tetrahydrobiopterin:oxygen oxidoreductase(3-hydroxylating) (EC 1.14.16.2), encoded by gnl_DSMZ_unitig_0_quiver_consensus_2781164_2780274.

beta-(1,4)-mannan degradation
- D-mannose-6-phosphate <-> D-Mannose1-phosphate in the cytosol. D-Mannose 6-phosphate 1,6-phosphomutase (EC 5.4.2.8, 2.7.5.7), encoded by gnl_DSMZ_unitig_0_quiver_consensus_2338819_2337404.

beta-1,4-D-mannosyl-N-acetyl-D-glucosamine degradation
- D-mannose-6-phosphate <-> D-Mannose1-phosphate in the cytosol. D-Mannose 6-phosphate 1,6-phosphomutase (EC 5.4.2.8, 2.7.5.7), encoded by gnl_DSMZ_unitig_0_quiver_consensus_2338819_2337404.

3-dehydroquinate biosynthesis I
- H2O + Phosphoenolpyruvate + D-Erythrose4-phosphate -> Phosphate + DAHP in the cytosol. Phosphoenolpyruvate:D-erythrose-4-phosphate C-(1-carboxyvinyl)transferase (phosphate hydrolysing, 2-carboxy-2-oxoethyl-forming) (EC 2.5.1.54, 4.1.2.15), encoded by gnl_DSMZ_unitig_0_quiver_consensus_1395170_1396456.
- DAHP -> Phosphate + 5-Dehydroquinate in the cytosol. 2-Dehydro-3-deoxy-D-arabino-heptonate 7-phosphate phosphate-lyase (cyclyzing) (EC 4.2.3.4, 4.6.1.3), encoded by gnl_DSMZ_unitig_0_quiver_consensus_1852463_1851396.

pyrimidine ribonucleosides degradation
- Phosphate + Uridine <-> Uracil + Ribose 1-phosphate in the cytosol. Uridine:phosphate alpha-D-ribosyltransferase (EC 2.4.2.2, 2.4.2.3), encoded by gnl_DSMZ_unitig_0_quiver_consensus_2413443_2412280.
- Ribose 1-phosphate + 5-FU <-> Phosphate + 5-Fluorouridine in the cytosol. 5-fluorouridine:phosphate alpha-D-ribosyltransferase (EC 2.4.2.2, 2.4.2.3), encoded by gnl_DSMZ_unitig_0_quiver_consensus_2413443_2412280.

L-lysine degradation XI (mammalian)
- 2-Oxoglutarate + L-2-Aminoadipate <-> L-Glutamate + 2-Oxoadipate in the cytosol. L-2-Aminoadipate:2-oxoglutarate aminotransferase (EC 2.6.1.39), encoded by gnl_DSMZ_unitig_0_quiver_consensus_3159529_3160731.
- H2O + NAD + Saccharopine <-> H+ + NADH + L-Glutamate + 2-Aminoadipate 6-semialdehyde in the cytosol. N6-(L-1,3-Dicarboxypropyl)-L-lysine:NAD+ oxidoreductase (EC 1.5.1.9), encoded by gnl_DSMZ_unitig_0_quiver_consensus_3075637_3076914.

L-lysine biosynthesis V
- 2-Oxoglutarate + L-2-Aminoadipate <-> L-Glutamate + 2-Oxoadipate in the cytosol. L-2-Aminoadipate:2-oxoglutarate aminotransferase (EC 2.6.1.39), encoded by gnl_DSMZ_unitig_0_quiver_consensus_3159529_3160731.

L-lysine degradation II (L-pipecolate pathway)
- 2-Oxoglutarate + L-2-Aminoadipate <-> L-Glutamate + 2-Oxoadipate in the cytosol. L-2-Aminoadipate:2-oxoglutarate aminotransferase (EC 2.6.1.39), encoded by gnl_DSMZ_unitig_0_quiver_consensus_3159529_3160731.

trans, trans-farnesyl diphosphate biosynthesis
- Isopentenyldiphosphate + Geranyldiphosphate -> PPi + H+ + Farnesyldiphosphate in the cytosol. Geranyl-diphosphate:isopentenyl-diphosphate geranyltrans-transferase (EC 2.5.1.10), encoded by gnl_DSMZ_unitig_0_quiver_consensus_472378_473292.

methyl phomopsenoate biosynthesis
- Isopentenyldiphosphate + Geranyldiphosphate -> PPi + H+ + Farnesyldiphosphate in the cytosol. Geranyl-diphosphate:isopentenyl-diphosphate geranyltrans-transferase (EC 2.5.1.10), encoded by gnl_DSMZ_unitig_0_quiver_consensus_472378_473292.
- Isopentenyldiphosphate + Farnesyldiphosphate -> PPi + H+ + Geranylgeranyl diphosphate in the cytosol. trans,trans-Farnesyl-diphosphate:isopentenyl-diphosphate farnesyltranstransferase (EC 2.5.1.29), encoded by gnl_DSMZ_unitig_0_quiver_consensus_472378_473292.

stellatic acid biosynthesis
- Isopentenyldiphosphate + Geranyldiphosphate -> PPi + H+ + Farnesyldiphosphate in the cytosol. Geranyl-diphosphate:isopentenyl-diphosphate geranyltrans-transferase (EC 2.5.1.10), encoded by gnl_DSMZ_unitig_0_quiver_consensus_472378_473292.
- Isopentenyldiphosphate + Farnesyldiphosphate -> PPi + H+ + Geranylgeranyl diphosphate in the cytosol. trans,trans-Farnesyl-diphosphate:isopentenyl-diphosphate farnesyltranstransferase (EC 2.5.1.29), encoded by gnl_DSMZ_unitig_0_quiver_consensus_472378_473292.

Entner-Doudoroff shunt
- 6-Phospho-D-gluconate -> H2O + 2-Keto-3-deoxy-6-phosphogluconate in the cytosol. 6-Phospho-D-gluconate hydro-lyase(2-dehydro-3-deoxy-6-phospho-D-gluconate-forming) (EC 4.2.1.12), encoded by gnl_DSMZ_unitig_0_quiver_consensus_1554063_1552288.
- 6-Phospho-D-gluconate -> H2O + 2-Dehydro-3-deoxy-D-galactonate 6-phosphate in the cytosol. 6-Phospho-D-gluconate hydro-lyase(2-dehydro-3-deoxy-6-phospho-D-gluconate-forming) (EC 4.2.1.12), encoded by gnl_DSMZ_unitig_0_quiver_consensus_1554063_1552288.

geranylgeranyl diphosphate biosynthesis
- Isopentenyldiphosphate + Farnesyldiphosphate -> PPi + H+ + Geranylgeranyl diphosphate in the cytosol. trans,trans-Farnesyl-diphosphate:isopentenyl-diphosphate farnesyltranstransferase (EC 2.5.1.29), encoded by gnl_DSMZ_unitig_0_quiver_consensus_472378_473292.

fusicoccin A biosynthesis
- Isopentenyldiphosphate + Farnesyldiphosphate -> PPi + H+ + Geranylgeranyl diphosphate in the cytosol. trans,trans-Farnesyl-diphosphate:isopentenyl-diphosphate farnesyltranstransferase (EC 2.5.1.29), encoded by gnl_DSMZ_unitig_0_quiver_consensus_472378_473292.

plaunotol biosynthesis
- Isopentenyldiphosphate + Farnesyldiphosphate -> PPi + H+ + Geranylgeranyl diphosphate in the cytosol. trans,trans-Farnesyl-diphosphate:isopentenyl-diphosphate farnesyltranstransferase (EC 2.5.1.29), encoded by gnl_DSMZ_unitig_0_quiver_consensus_472378_473292.

paspaline biosynthesis
- Isopentenyldiphosphate + Farnesyldiphosphate -> PPi + H+ + Geranylgeranyl diphosphate in the cytosol. trans,trans-Farnesyl-diphosphate:isopentenyl-diphosphate farnesyltranstransferase (EC 2.5.1.29), encoded by gnl_DSMZ_unitig_0_quiver_consensus_472378_473292.

brassicicene C biosynthesis
- Isopentenyldiphosphate + Farnesyldiphosphate -> PPi + H+ + Geranylgeranyl diphosphate in the cytosol. trans,trans-Farnesyl-diphosphate:isopentenyl-diphosphate farnesyltranstransferase (EC 2.5.1.29), encoded by gnl_DSMZ_unitig_0_quiver_consensus_472378_473292.

ophiobolin F biosynthesis
- Isopentenyldiphosphate + Farnesyldiphosphate -> PPi + H+ + Geranylgeranyl diphosphate in the cytosol. trans,trans-Farnesyl-diphosphate:isopentenyl-diphosphate farnesyltranstransferase (EC 2.5.1.29), encoded by gnl_DSMZ_unitig_0_quiver_consensus_472378_473292.

ferrichrome A biosynthesis
- HMG-CoA <-> H2O + 3-Methylglutaconyl-CoA in the cytosol. (S)-3-Hydroxy-3-methylglutaryl-CoA hydro-lyase (trans-3-methylglutaconyl-CoA-forming) (EC 4.2.1.18), encoded by gnl_DSMZ_unitig_0_quiver_consensus_712444_713202.

chitin derivatives degradation
- N-Acetyl-D-glucosamine 6-phosphate <-> N-Acetyl-D-glucosamine1-phosphate in the cytosol. N-Acetyl-D-glucosamine 1-phosphate 1,6-phosphomutase (EC 5.4.2.3, 2.7.5.2), encoded by gnl_DSMZ_unitig_0_quiver_consensus_593722_595068.

pyrimidine deoxyribonucleotides de novo biosynthesis II
- 5-10-Methylenetetrahydrofolate + dUMP -> Dihydrofolate + dTMP in the cytosol. 5,10-Methylenetetrahydrofolate:dUMP C-methyltransferase (EC 2.1.1.45), encoded by gnl_DSMZ_unitig_0_quiver_consensus_2110451_2111266.
- 5-10-Methylenetetrahydrofolate + dUMP + FMNH2 <-> H+ + FMN + Tetrahydrofolate + dTMP in the cytosol. TMDSf (EC 2.1.1.45), encoded by gnl_DSMZ_unitig_0_quiver_consensus_2110451_2111266.

N-methyl-Δ1-pyrrolinium cation biosynthesis
- H2O + O2 + Tryptamine -> H2O2 + NH3 + Indoleacetaldehyde in the cytosol. Tryptamine:oxygen oxidoreductase(deaminating)(flavin-containing) (EC 1.4.3.4, 1.4.3.9), encoded by gnl_DSMZ_unitig_0_quiver_consensus_1237589_1238872.

xanthohumol biosynthesis
- ATP + CoA + Ferulate -> PPi + H+ + AMP + Feruloyl-CoA in the cytosol. Ferulate:CoA ligase (AMP-forming) (EC 6.2.1.34), encoded by gnl_DSMZ_unitig_0_quiver_consensus_1603439_1601883 or gnl_DSMZ_unitig_0_quiver_consensus_230616_232151 or gnl_DSMZ_unitig_0_quiver_consensus_3286444_3284924 or gnl_DSMZ_unitig_0_quiver_consensus_516688_518130 or gnl_DSMZ_unitig_0_quiver_consensus_912823_911351.

chlorogenic acid biosynthesis I
- ATP + CoA + Ferulate -> PPi + H+ + AMP + Feruloyl-CoA in the cytosol. Ferulate:CoA ligase (AMP-forming) (EC 6.2.1.34), encoded by gnl_DSMZ_unitig_0_quiver_consensus_1603439_1601883 or gnl_DSMZ_unitig_0_quiver_consensus_230616_232151 or gnl_DSMZ_unitig_0_quiver_consensus_3286444_3284924 or gnl_DSMZ_unitig_0_quiver_consensus_516688_518130 or gnl_DSMZ_unitig_0_quiver_consensus_912823_911351.

chlorogenic acid biosynthesis II
- ATP + CoA + Ferulate -> PPi + H+ + AMP + Feruloyl-CoA in the cytosol. Ferulate:CoA ligase (AMP-forming) (EC 6.2.1.34), encoded by gnl_DSMZ_unitig_0_quiver_consensus_1603439_1601883 or gnl_DSMZ_unitig_0_quiver_consensus_230616_232151 or gnl_DSMZ_unitig_0_quiver_consensus_3286444_3284924 or gnl_DSMZ_unitig_0_quiver_consensus_516688_518130 or gnl_DSMZ_unitig_0_quiver_consensus_912823_911351.

phaselate biosynthesis
- ATP + CoA + Ferulate -> PPi + H+ + AMP + Feruloyl-CoA in the cytosol. Ferulate:CoA ligase (AMP-forming) (EC 6.2.1.34), encoded by gnl_DSMZ_unitig_0_quiver_consensus_1603439_1601883 or gnl_DSMZ_unitig_0_quiver_consensus_230616_232151 or gnl_DSMZ_unitig_0_quiver_consensus_3286444_3284924 or gnl_DSMZ_unitig_0_quiver_consensus_516688_518130 or gnl_DSMZ_unitig_0_quiver_consensus_912823_911351.

ferulate degradation
- ATP + CoA + Ferulate -> PPi + H+ + AMP + Feruloyl-CoA in the cytosol. Ferulate:CoA ligase (AMP-forming) (EC 6.2.1.34), encoded by gnl_DSMZ_unitig_0_quiver_consensus_1603439_1601883 or gnl_DSMZ_unitig_0_quiver_consensus_230616_232151 or gnl_DSMZ_unitig_0_quiver_consensus_3286444_3284924 or gnl_DSMZ_unitig_0_quiver_consensus_516688_518130 or gnl_DSMZ_unitig_0_quiver_consensus_912823_911351.

curcuminoid biosynthesis
- ATP + CoA + Ferulate -> PPi + H+ + AMP + Feruloyl-CoA in the cytosol. Ferulate:CoA ligase (AMP-forming) (EC 6.2.1.34), encoded by gnl_DSMZ_unitig_0_quiver_consensus_1603439_1601883 or gnl_DSMZ_unitig_0_quiver_consensus_230616_232151 or gnl_DSMZ_unitig_0_quiver_consensus_3286444_3284924 or gnl_DSMZ_unitig_0_quiver_consensus_516688_518130 or gnl_DSMZ_unitig_0_quiver_consensus_912823_911351.

caffeoylglucarate biosynthesis
- ATP + CoA + Ferulate -> PPi + H+ + AMP + Feruloyl-CoA in the cytosol. Ferulate:CoA ligase (AMP-forming) (EC 6.2.1.34), encoded by gnl_DSMZ_unitig_0_quiver_consensus_1603439_1601883 or gnl_DSMZ_unitig_0_quiver_consensus_230616_232151 or gnl_DSMZ_unitig_0_quiver_consensus_3286444_3284924 or gnl_DSMZ_unitig_0_quiver_consensus_516688_518130 or gnl_DSMZ_unitig_0_quiver_consensus_912823_911351.

umbelliferone biosynthesis
- ATP + CoA + Ferulate -> PPi + H+ + AMP + Feruloyl-CoA in the cytosol. Ferulate:CoA ligase (AMP-forming) (EC 6.2.1.34), encoded by gnl_DSMZ_unitig_0_quiver_consensus_1603439_1601883 or gnl_DSMZ_unitig_0_quiver_consensus_230616_232151 or gnl_DSMZ_unitig_0_quiver_consensus_3286444_3284924 or gnl_DSMZ_unitig_0_quiver_consensus_516688_518130 or gnl_DSMZ_unitig_0_quiver_consensus_912823_911351.

hydroxycinnamate sugar acid ester biosynthesis
- ATP + CoA + Ferulate -> PPi + H+ + AMP + Feruloyl-CoA in the cytosol. Ferulate:CoA ligase (AMP-forming) (EC 6.2.1.34), encoded by gnl_DSMZ_unitig_0_quiver_consensus_1603439_1601883 or gnl_DSMZ_unitig_0_quiver_consensus_230616_232151 or gnl_DSMZ_unitig_0_quiver_consensus_3286444_3284924 or gnl_DSMZ_unitig_0_quiver_consensus_516688_518130 or gnl_DSMZ_unitig_0_quiver_consensus_912823_911351.

Amaryllidacea alkaloids biosynthesis
- ATP + CoA + Ferulate -> PPi + H+ + AMP + Feruloyl-CoA in the cytosol. Ferulate:CoA ligase (AMP-forming) (EC 6.2.1.34), encoded by gnl_DSMZ_unitig_0_quiver_consensus_1603439_1601883 or gnl_DSMZ_unitig_0_quiver_consensus_230616_232151 or gnl_DSMZ_unitig_0_quiver_consensus_3286444_3284924 or gnl_DSMZ_unitig_0_quiver_consensus_516688_518130 or gnl_DSMZ_unitig_0_quiver_consensus_912823_911351.

flavonoid di-C-glucosylation
- ATP + CoA + Ferulate -> PPi + H+ + AMP + Feruloyl-CoA in the cytosol. Ferulate:CoA ligase (AMP-forming) (EC 6.2.1.34), encoded by gnl_DSMZ_unitig_0_quiver_consensus_1603439_1601883 or gnl_DSMZ_unitig_0_quiver_consensus_230616_232151 or gnl_DSMZ_unitig_0_quiver_consensus_3286444_3284924 or gnl_DSMZ_unitig_0_quiver_consensus_516688_518130 or gnl_DSMZ_unitig_0_quiver_consensus_912823_911351.

methylglyoxal degradation II
- H+ + NADPH + 2-Oxopropanal -> NADP + L-Lactaldehyde in the cytosol. (S)-Lactaldehyde:NADP+ oxidoreductase (EC 1.1.1.283), encoded by gnl_DSMZ_unitig_0_quiver_consensus_3231170_3232030.

L-lysine degradation III
- 2-Oxoglutarate + 5-Aminopentanoate <-> L-Glutamate + 5-Oxopentanoate in the cytosol. 5-Aminopentanoate:2-oxoglutarate aminotransferase (EC 2.6.1.48), encoded by gnl_DSMZ_unitig_0_quiver_consensus_3102424_3101120 or gnl_DSMZ_unitig_0_quiver_consensus_3159520_3160728.
- H2O + NAD + 5-Oxopentanoate <-> 2 H+ + NADH + Glutarate in the cytosol. glutarate-semialdehyde:NAD+ oxidoreductase (EC 1.2.1.20), encoded by gnl_DSMZ_unitig_0_quiver_consensus_1029169_1030602 or gnl_DSMZ_unitig_0_quiver_consensus_1041515_1042930 or gnl_DSMZ_unitig_0_quiver_consensus_1611197_1609722 or gnl_DSMZ_unitig_0_quiver_consensus_2522823_2521333 or gnl_DSMZ_unitig_0_quiver_consensus_2972428_2973930 or gnl_DSMZ_unitig_0_quiver_consensus_3159363_3157924.